Heavy Metal Tolerance in an organism or community that the file does not name
Subsystem of bin_151 (msysbio/microbetag), a genome-scale metabolic model of an organism or community that the file does not name. It holds 4 reactions and 1 gene.
The model file names no subsystems; reactions are grouped by the subsystem or pathway that their identifiers have in BiGG, VMH, KEGG or MetaCyc, so a group may be only a fragment of its pathway.

1. Cadmium  Cd2  transport out via proton antiport  cytosolexternal
   Cadmium [cytosol] + H+ [periplasm] → Cadmium [extracellular space] + H+ [cytosol]
   Genes: c_000000078525_390_3443__

2. Cadmium  Cd2  transport out via proton antiport  periplasmexternal
   Cadmium [periplasm] + H+ [periplasm] → Cadmium [extracellular space] + H+ [cytosol]
   Genes: c_000000078525_390_3443__

3. Zinc  Zn2  transport out via proton antiport  cytosolexternal
   H+ [periplasm] + Zinc [cytosol] → H+ [cytosol] + Zinc [extracellular space]
   Genes: c_000000078525_390_3443__

4. Zinc  Zn2  transport out via proton antiport  periplasmexternal
   H+ [periplasm] + Zinc [periplasm] → H+ [cytosol] + Zinc [extracellular space]
   Genes: c_000000078525_390_3443__